Phenylalanine, tyrosine and tryptophan biosynthesis - Clostridium botulinum E3
KEGG pathway cbt00400
Organism: Clostridium botulinum E3 (Prokaryotes > Bacteria > Clostridia > Clostridium)
Genes are placed on KEGG's reference pathway by orthology. The organism may not use every step.
Class: Metabolism > Amino acid metabolism

## Shikimate pathway, phosphoenolpyruvate + erythrose-4P => chorismate (module M00022, partly present)
(1) Phosphoenolpyruvate + D-Erythrose 4-phosphate => 2-Dehydro-3-deoxy-D-arabino-heptonate 7-phosphate. Phosphoenolpyruvate + D-Erythrose 4-phosphate + H2O <=> 2-Dehydro-3-deoxy-D-arabino-heptonate 7-phosphate + Orthophosphate (R01826, EC 2.5.1.54). Catalysed by 3-deoxy-7-phosphoheptulonate synthase: aroF (CLH_2887), aroF (CLH_2894).
(2) 2-Dehydro-3-deoxy-D-arabino-heptonate 7-phosphate => 3-Dehydroquinate. 2-Dehydro-3-deoxy-D-arabino-heptonate 7-phosphate <=> 3-Dehydroquinate + Orthophosphate (R03083, EC 4.2.3.4). Catalysed by 3-dehydroquinate synthase: aroB (CLH_2893).
(3) 3-Dehydroquinate <=> 3-Dehydroshikimate. 3-Dehydroquinate <=> 3-Dehydroshikimate + H2O (R03084, EC 4.2.1.10). Catalysed by 3-dehydroquinate dehydratase I: aroD (CLH_0667), aroD (CLH_2028).
(4) 3-Dehydroshikimate <=> Shikimate. Reaction R02413. No gene is listed for this step.
(5) Shikimate => Shikimate 3-phosphate. ATP + Shikimate <=> ADP + Shikimate 3-phosphate (R02412, EC 2.7.1.71). Catalysed by shikimate kinase: aroK (CLH_2888).
(6) Shikimate 3-phosphate <=> 5-O-(1-Carboxyvinyl)-3-phosphoshikimate. Phosphoenolpyruvate + Shikimate 3-phosphate <=> Orthophosphate + 5-O-(1-Carboxyvinyl)-3-phosphoshikimate (R03460, EC 2.5.1.19). Catalysed by 3-phosphoshikimate 1-carboxyvinyltransferase: aroA (CLH_2892).
(7) 5-O-(1-Carboxyvinyl)-3-phosphoshikimate => Chorismate. 5-O-(1-Carboxyvinyl)-3-phosphoshikimate <=> Chorismate + Orthophosphate (R01714, EC 4.2.3.5). Catalysed by chorismate synthase: aroC (CLH_2891).

## Phenylalanine biosynthesis, chorismate => phenylpyruvate => phenylalanine (module M00024, partly present)
(1) Chorismate <=> Prephenate (R01715, EC 5.4.99.5). Catalysed by chorismate mutase: CLH_2637; chorismate mutase / prephenate dehydratase: CLH_2890.
(2) Prephenate => Phenylpyruvate. Prephenate <=> Phenylpyruvate + H2O + CO2 (R01373, EC 4.2.1.51). Catalysed by chorismate mutase / prephenate dehydratase: CLH_2890.
(3) Phenylpyruvate <=> L-Phenylalanine. L-Phenylalanine + 2-Oxoglutarate <=> Phenylpyruvate + L-Glutamate (R00694, EC 2.6.1.1, 2.6.1.9). Catalysed by aspartate aminotransferase: aspB (CLH_0758); histidinol-phosphate aminotransferase: CLH_2629; aspartate aminotransferase: CLH_3045.

## Tyrosine biosynthesis, chorismate => HPP => tyrosine (module M00025, partly present)
(1) Chorismate <=> Prephenate. Reaction R01715 (CLH_2637, CLH_2890), as in step 1 of module M00024.
(2) Prephenate <=> 3-(4-Hydroxyphenyl)pyruvate. Prephenate + NAD+ <=> 3-(4-Hydroxyphenyl)pyruvate + CO2 + NADH + H+ (R01728, EC 1.3.1.12). Catalysed by prephenate dehydrogenase: CLH_2886.
(3) 3-(4-Hydroxyphenyl)pyruvate <=> L-Tyrosine. L-Tyrosine + 2-Oxoglutarate <=> 3-(4-Hydroxyphenyl)pyruvate + L-Glutamate (R00734, EC 2.6.1.1, 2.6.1.9). Catalysed by aspartate aminotransferase: aspB; histidinol-phosphate aminotransferase: CLH_2629; aspartate aminotransferase: CLH_3045.

## Further reactions
N-(5-Phospho-D-ribosyl)anthranilate <=> 1-(2-Carboxyphenylamino)-1-deoxy-D-ribulose 5-phosphate (R03509, EC 5.3.1.24). Catalysed by phosphoribosylanthranilate isomerase: trpF (CLH_2753).
Indoleglycerol phosphate <=> L-Tryptophan. L-Serine + Indoleglycerol phosphate <=> L-Tryptophan + D-Glyceraldehyde 3-phosphate + H2O (R02722, EC 4.2.1.20). Catalysed by tryptophan synthase alpha chain: trpA (CLH_3241); tryptophan synthase beta chain: trpB (CLH_1805).
L-Arogenate => L-Phenylalanine. L-Arogenate <=> L-Phenylalanine + H2O + CO2 (R00691, EC 4.2.1.51). Catalysed by chorismate mutase / prephenate dehydratase: CLH_2890.
Indoleglycerol phosphate <=> Indole. Indoleglycerol phosphate <=> Indole + D-Glyceraldehyde 3-phosphate (R02340, EC 4.2.1.20). Catalysed by tryptophan synthase alpha chain: trpA; tryptophan synthase beta chain: trpB.
Indole => L-Tryptophan. L-Serine + Indole <=> L-Tryptophan + H2O (R00674, EC 4.2.1.20). Catalysed by tryptophan synthase alpha chain: trpA; tryptophan synthase beta chain: trpB.

## Compounds on the reference map, across all species
Phosphoenolpyruvate; L-Tryptophan; L-Phenylalanine; L-Tyrosine; Anthranilate; 5-Phospho-alpha-D-ribose 1-diphosphate; Phenylpyruvate; 3,4-Dihydroxybenzoate; Chorismate; Prephenate; D-Erythrose 4-phosphate; Quinate; D-Fructose 1,6-bisphosphate; L-Aspartate 4-semialdehyde; Indole; Shikimate; L-Arogenate; 3-Dehydroquinate; D-Fructose 1-phosphate; 3-(4-Hydroxyphenyl)pyruvate; 5-O-(1-Carboxyvinyl)-3-phosphoshikimate; 1-(2-Carboxyphenylamino)-1-deoxy-D-ribulose 5-phosphate; 3-Dehydroshikimate; Shikimate 3-phosphate; Indoleglycerol phosphate; N-(5-Phospho-D-ribosyl)anthranilate; 2-Dehydro-3-deoxy-D-arabino-heptonate 7-phosphate; 6-Deoxy-5-ketofructose 1-phosphate; 2-Amino-3,7-dideoxy-D-threo-hept-6-ulosonic acid
